One subsystem of KBase model GCF_000023605.1, a genome-scale metabolic model of Pectobacterium carotovorum subsp. carotovorum PC1: 12 reactions and 11 genes.
The model file names no subsystems; reactions are grouped by the subsystem or pathway that their identifiers have in BiGG, VMH, KEGG or MetaCyc, so a group may be only a fragment of its pathway.

- ATP + PAN ⇌ ADP + H+ + 4-phosphopantothenate in the cytosol. ATP:pantothenate 4'-phosphotransferase (EC 2.7.1.33), encoded by PC1_RS00970.
- CTP + L-Cysteine + 4-phosphopantothenate → PPi + CMP + 2 H+ + (R)-4'-Phosphopantothenoyl-L-cysteine in the cytosol. (R)-4'-Phosphopantothenate:L-cysteine ligase (EC 6.3.2.5), encoded by PC1_RS20495.
- H+ + (R)-4'-Phosphopantothenoyl-L-cysteine → CO2 + Phosphopantetheine in the cytosol. N-[(R)-4'-Phosphopantothenoyl]-L-cysteine carboxy-lyase (EC 4.1.1.36), encoded by PC1_RS20495.
- ATP + Phosphopantetheine ⇌ PPi + Dephospho-CoA in the cytosol. ATP:pantetheine-4'-phosphate adenylyltransferase (EC 2.7.7.3), encoded by PC1_RS20465.
- ATP + Dephospho-CoA → ADP + CoA + H+ in the cytosol. ATP:dephospho-CoA 3'-phosphotransferase (EC 2.7.1.24), encoded by PC1_RS17830.
- ATP + L-Cysteine + 4-phosphopantothenate → PPi + AMP + 2 H+ + (R)-4'-Phosphopantothenoyl-L-cysteine in the cytosol. (R)-4'-Phosphopantothenate:L-cysteine ligase (EC 6.3.2.5, 6.3.2.51), encoded by PC1_RS20495.
- NADP + Pantoate ⇌ NADPH + H+ + 2-Dehydropantoate in the cytosol. (R)-Pantoate:NADP+ 2-oxidoreductase (EC 1.1.1.169), encoded by PC1_RS20065 or (PC1_RS05155 and PC1_RS07345).
- H2O + 3-Methyl-2-oxobutanoate + 5-10-Methylenetetrahydrofolate ⇌ Tetrahydrofolate + 2-Dehydropantoate in the cytosol. 5,10-Methylenetetrahydrofolate:3-methyl-2-oxobutanoate hydroxymethyltransferase (EC 2.1.2.11), encoded by PC1_RS15480.
- NADPH + H+ + ALCTT ⇌ NADP + 2,3-Dihydroxy-isovalerate in the cytosol. 2,3-Dihydroxy-3-methylbutanoate:NADP+ oxidoreductase (isomerizing) (EC 1.1.1.86), encoded by PC1_RS20065.
- 2,3-Dihydroxy-isovalerate → H2O + 3-Methyl-2-oxobutanoate in the cytosol. 2,3-Dihydroxy-3-methylbutanoate hydro-lyase (EC 4.2.1.9), encoded by PC1_RS20100.
- H2O + ACP → 2 H+ + Phosphopantetheine + apo-ACP in the cytosol. [Acyl-carrier-protein] 4'-pantetheine-phosphohydrolase (EC 3.1.4.14), encoded by PC1_RS05065.
- CoA + apo-ACP ⇌ Adenosine 3-5-bisphosphate + ACP in the cytosol. CoA:apo-[acyl-carrier-protein] pantetheinephosphotransferase (EC 2.7.8.-, 2.7.8.7), encoded by PC1_RS15195.

Genes: PC1_RS20495, PC1_RS20100, PC1_RS17830, PC1_RS20465, PC1_RS05065, PC1_RS15195, PC1_RS00970, PC1_RS20065, PC1_RS05155, PC1_RS07345, PC1_RS15480

Subsystem: Pantothenate and CoA biosynthesis